One subsystem of 1249656.3 (emmamglass/PATHGENN), a genome-scale metabolic model of Ehrlichia chaffeensis str. Wakulla: 48 reactions and 33 genes.
The model file names no subsystems; reactions are grouped by the subsystem or pathway that their identifiers have in BiGG, VMH, KEGG or MetaCyc, so a group may be only a fragment of its pathway.
The model names genes by KEGG entries, such as rpe:RPE_1761. These are probably homologs, not this organism's own genes.

- APS + PPi => Sulfate + ATP in the cytosol. Sulfate Adenylyltransferase (EC 2.7.7.4), encoded by rpe:RPE_1761 or cdq:BOQ54_18705 or star:G3545_22785 or talb:FTW19_00855.
- ATP + APS <=> 3-phosphoadenylylsulfate + ADP + H+ in the cytosol. Adenylylsulfate Kinase (EC 2.7.1.25), encoded by rpe:RPE_1761 or cdq:BOQ54_18705 or star:G3545_22785.
- ATP + APS => AppppA + Sulfate + H+ in the cytosol. APS:ATP adenylyltransferase (EC 2.7.7.53), encoded by mets:DK389_12320.
- ATP + ADP => Phosphate + H+ + AppppA in the cytosol. ADP:ATP adenylyltransferase (EC 2.7.7.53), encoded by mets:DK389_12320.
- 5'-Phosphoribosyl-4-carboxy-5-aminoimidazole + ATP + L-Aspartate => ADP + Phosphate + 2 H+ + SAICAR in the cytosol. Phosphoribosylaminoimidazole-Succinocarboxamide Synthetase (EC 6.3.2.6), encoded by ech:ECH_0290.
- SAICAR <=> Fumarate + AICAR in the cytosol. 6-N-(1,2-Dicarboxyethyl)Amp Amp-Lyase (EC 4.3.2.2), encoded by echa:ECHHL_0755.
- Adenylosuccinate <=> AMP + Fumarate in the cytosol. 6-N-(1,2-dicarboxyethyl)AMP AMP-lyase (EC 4.3.2.2), encoded by echa:ECHHL_0755.
- 10-Formyltetrahydrofolate + AICAR <=> FAICAR + Tetrahydrofolate in the cytosol. 10-Formyltetrahydrofolate:5'-phosphoribosyl-5-amino-4- (EC 2.1.2.3), encoded by ech:ECH_1074.
- 10-Formyltetrahydrofolate + GAR <=> H+ + Tetrahydrofolate + N-Formyl-GAR in the cytosol. Phosphoribosylglycinamide Formyltransferase (EC 2.1.2.2), encoded by ech:ECH_0370.
- H2O + ATP + L-Glutamine + N-Formyl-GAR => ADP + Phosphate + L-Glutamate + H+ + 5'-Phosphoribosylformylglycinamidine in the cytosol. Phosphoribosylformylglycinamidine Synthase (EC 6.3.5.3), encoded by tnr:Thena_1233.
- 5'-Phosphoribosylformylglycinamidine + ATP <=> AIR + ADP + Phosphate + H+ in the cytosol. Phosphoribosylformylglycinamidine Cyclo-Ligase (EC 6.3.3.1), encoded by kbs:EPA93_31380 or clt:CM240_2724 or ech:ECH_0342.
- ATP + H2CO3 + AIR => 5-phosphoribosyl-5-carboxyaminoimidazole + ADP + Phosphate + 2 H+ in the cytosol. 5-Amino-1-(5-Phospho-D-Ribosyl)Imidazole:Carbon-Dioxide Ligase (Adp-Forming) (EC 6.3.4.18), encoded by ech:ECH_1034.
- FAICAR => H2O + IMP in the cytosol. IMP 1,2-hydrolase (decyclizing) (EC 2.1.2.3, 3.5.4.10), encoded by ech:ECH_1074.
- IMP + GTP + L-Aspartate => GDP + Phosphate + 2 H+ + Adenylosuccinate in the cytosol. ADENYLOSUCCINATE-SYNTHASE-RXN (EC 6.3.4.4), encoded by ech:ECH_0461.
- H2O + NAD + IMP <=> XMP + NADH + H+ in the cytosol. IMP dehydrogenase (EC 1.1.1.205), encoded by ech:ECH_0224 or mru:mru_1208.
- ATP + NH3 + XMP => PPi + AMP + 3 H+ + GMP in the cytosol. Gmp Synthetase (EC 6.3.4.1, 6.3.5.2), encoded by ech:ECH_0123.
- GMP + ATP + H+ <=> ADP + GDP in the cytosol. Guanylate Kinase (EC 2.7.4.8), encoded by ech:ECH_0322.
- H2O + GMP <=> Guanosine + Phosphate in the cytosol. 5'-AMP nucleotidase (EC 3.1.3.5), encoded by echw:ECHWAK_0348.
- H2O + ATP + L-Glutamine + XMP => PPi + AMP + L-Glutamate + 3 H+ + GMP in the cytosol. GMP synthase (EC 6.3.5.2), encoded by ech:ECH_0123.
- H2O + XMP => Xanthosine + Phosphate in the cytosol. Xanthosine 5'-Phosphate Phosphohydrolase (EC 3.1.3.5), encoded by echw:ECHWAK_0348.
- H2O + IMP <=> Inosine + Phosphate in the cytosol. 5'-AMP nucleotidase (EC 3.1.3.5, 3.1.3.99), encoded by echw:ECHWAK_0348.
- NADP + NH3 + IMP => NADPH + 2 H+ + GMP in the cytosol. Inosine-5'-Phosphate:Nadp+ Oxidoreductase (Aminating) (EC 1.6.6.8, 1.7.1.7), no gene assigned.
- Guanine + H2O + H+ => XAN + NH3 in the cytosol. Guanine Deaminase (EC 3.5.4.3), encoded by rru:Rru_A0650.
- PRPP + XAN => PPi + H+ + XMP in the cytosol. Xmp:Pyrophosphate Phosphoribosyltransferase (EC 2.4.2.22, 2.4.2.8), no gene assigned.
- IDP + ATP <=> ITP + ADP in the cytosol. ATP:IDP phosphotransferase (EC 2.7.4.6), encoded by ech:ECH_1117.
- =>. ATP:ADP phosphatransferase, encoded by ech:ECH_1117. Closed in the default model.
- ATP + GDP <=> ADP + GTP in the cytosol. Gdp Phosphotransferase (EC 2.7.4.6), encoded by ech:ECH_1117.
- dIDP + ATP <=> dITP + ADP in the cytosol. Atp:Didp Phosphotransferase (EC 2.7.4.6), encoded by ech:ECH_1117.
- 5'-Phosphoribosyl-4-carboxy-5-aminoimidazole => 5-phosphoribosyl-5-carboxyaminoimidazole + H+ in the cytosol. 5-carboxyamino-1-(5-phospho-D-ribosyl)imidazole carboxymutase (EC 5.4.99.18), encoded by ech:ECH_0160.
- Guanosine 5'-triphosphate,3'-diphosphate + H2O => Guanosine 3',5'-bis(diphosphate) + Phosphate + H+ in the cytosol. Guanosine-5'-Triphosphate,3'-Diphosphate Pyrophosphatase (EC 3.6.1.11, 3.6.1.40), encoded by top:TOPB45_0837.
- H2O + L-Glutamine + PRPP => 5-Phosphoribosylamine + PPi + L-Glutamate + H+ in the cytosol. Glutamine Ribosylpyrophosphate 5-Phosphate Amidotransferase (EC 2.4.2.14), encoded by ech:ECH_0139.
- ATP + Glycine + 5-Phosphoribosylamine => ADP + Phosphate + H+ + GAR in the cytosol. Phosphoribosylglycinamide Synthetase (EC 6.3.4.13), encoded by ech:ECH_1006.
- dAMP + ATP + H+ <=> ADP + dADP in the cytosol. Atp:Damp Phosphotransferase (EC 2.7.4.11, 2.7.4.3), encoded by echa:ECHHL_0368.
- dADP + ATP <=> dATP + ADP in the cytosol. Dadp Phosphotransferase (EC 2.7.4.6), encoded by ech:ECH_1117.
- ADP + trdrd <=> H2O + dADP + trdox in the cytosol. 2'-Deoxyadenosine 5'-diphosphate:oxidized-thioredoxin (EC 1.17.4.1), encoded by ech:ECH_0459 or ech:ECH_0766.
- GDP + trdrd <=> H2O + dGDP + trdox in the cytosol. 2'-Deoxyguanosine 5'-diphosphate:oxidized-thioredoxin (EC 1.17.4.1), encoded by ech:ECH_0459 or ech:ECH_0766.
- dGDP + ATP <=> dGTP + ADP in the cytosol. Dgdp Phosphotransferase (EC 2.7.4.6), encoded by ech:ECH_1117.
- H2O + dGTP <=> Deoxyguanosine + Triphosphate + H+ in the cytosol. dGTP triphosphohydrolase (EC 3.1.5.1), encoded by ech:ECH_0688.
- dGMP + ATP + H+ <=> ADP + dGDP in the cytosol. Dgmp Phosphotransferase (EC 2.7.4.12, 2.7.4.8), encoded by ech:ECH_0322.
- ATP + AMP + H+ <=> 2 ADP in the cytosol. Adenylokinase (EC 2.7.4.3), encoded by echa:ECHHL_0368.
- ATP => cAMP + PPi + H+ in the cytosol. Adenylate Cyclase, Nucleus (EC 4.6.1.1), encoded by lep:Lepto7376_4199 or rhl:LPU83_pLPU83d0820.
- GTP => cGMP + PPi + H+ in the cytosol. Guanylate Cyclase, Nucleus (EC 4.6.1.1, 4.6.1.2), encoded by lep:Lepto7376_4199 or rhl:LPU83_pLPU83d0820.
- H2O + ATP => ADP + Phosphate + H+ in the cytosol. 3.6.4.9-RXN (EC 3.6.1.15, 3.6.1.3, 3.6.1.5), encoded by ges:VT84_08615.
- H2O + AMP => Adenosine + Phosphate in the cytosol. 5'-Nucleotidase (EC 3.1.3.5), encoded by echw:ECHWAK_0348.
- H2O + dGMP => Phosphate + Deoxyguanosine in the cytosol. 2'-Deoxyguanosine 5'-monophosphate phosphohydrolase (EC 3.1.3.5), encoded by echw:ECHWAK_0348.
- H2O + dAMP => Deoxyadenosine + Phosphate in the cytosol. 2'-Deoxyadenosine 5'-monophosphate phosphohydrolase (EC 3.1.3.5), encoded by echw:ECHWAK_0348.
- ATP + CO2 + NH3 => ADP + 2 H+ + Carbamoylphosphate in the cytosol. Carbamate Kinase (EC 2.7.2.2), no gene assigned.
- ATP + NH3 + alpha-D-Ribose 5-phosphate => ADP + Phosphate + H+ + 5-Phosphoribosylamine in the cytosol. Ribose-5-phosphate:ammonia ligase (ADP-forming) (EC 6.3.4.7), no gene assigned.

Genes: echa:ECHHL_0755, ech:ECH_0461, kbs:EPA93_31380, clt:CM240_2724, ech:ECH_0342, rpe:RPE_1761, cdq:BOQ54_18705, star:G3545_22785, talb:FTW19_00855, mets:DK389_12320, ech:ECH_0370, ech:ECH_0224, mru:mru_1208, ech:ECH_0290, rru:Rru_A0650, ech:ECH_1117, ech:ECH_0160, top:TOPB45_0837, ech:ECH_0139, echa:ECHHL_0368, ech:ECH_0459, ech:ECH_0766, ech:ECH_1034, lep:Lepto7376_4199, rhl:LPU83_pLPU83d0820, tnr:Thena_1233, ech:ECH_1006, ech:ECH_1074, ech:ECH_0688, ges:VT84_08615, ech:ECH_0322, ech:ECH_0123, echw:ECHWAK_0348

Subsystem: Purine metabolism